Pentose phosphate pathway in an organism or community that the file does not name
Subsystem of 384a_03182016 (cdanielmachado/kefir_paper), a genome-scale metabolic model of an organism or community that the file does not name. It holds 9 reactions and 9 genes.
The model file names no subsystems; reactions are grouped by the subsystem or pathway that their identifiers have in BiGG, VMH, KEGG or MetaCyc, so a group may be only a fragment of its pathway.

1. Glucose 6-phosphate dehydrogenase, EC 1.1.1.363, 1.1.1.49
   D-Glucose 6-phosphate + Nicotinamide adenine dinucleotide phosphate ⇌ 6-phospho-D-glucono-1,5-lactone + H+ + Nicotinamide adenine dinucleotide phosphate - reduced  (cytosol)
   Genes: PROKKA_00080

2. 6-phosphogluconolactonase, EC 3.1.1.31
   6-phospho-D-glucono-1,5-lactone + H2O → 6-Phospho-D-gluconate + H+  (cytosol)
   Genes: PROKKA_01263

3. Phosphogluconate dehydrogenase, EC 1.1.1.351, 1.1.1.44
   6-Phospho-D-gluconate + Nicotinamide adenine dinucleotide phosphate → CO2 + Nicotinamide adenine dinucleotide phosphate - reduced + D-Ribulose 5-phosphate  (cytosol)
   Genes: PROKKA_00919

4. Ribulose 5-phosphate 3-epimerase, EC 5.1.3.1
   D-Ribulose 5-phosphate ⇌ D-Xylulose 5-phosphate  (cytosol)
   Genes: PROKKA_00810

5. Transketolase, EC 2.2.1.1
   Alpha-D-Ribose 5-phosphate + D-Xylulose 5-phosphate ⇌ Glyceraldehyde 3-phosphate + Sedoheptulose 7-phosphate  (cytosol)
   Genes: PROKKA_01408

6. Transaldolase, EC 2.2.1.2
   Glyceraldehyde 3-phosphate + Sedoheptulose 7-phosphate ⇌ D-Erythrose 4-phosphate + D-Fructose 6-phosphate  (cytosol)

7. Transketolase, EC 2.2.1.1
   D-Erythrose 4-phosphate + D-Xylulose 5-phosphate ⇌ D-Fructose 6-phosphate + Glyceraldehyde 3-phosphate  (cytosol)
   Genes: PROKKA_01408

8. Ribose-5-phosphate isomerase, EC 5.3.1.6
   Alpha-D-Ribose 5-phosphate ⇌ D-Ribulose 5-phosphate  (cytosol)
   Genes: PROKKA_00176 or PROKKA_01639 or PROKKA_01738

9. Glucose 6 phosphate isomerase, EC 5.1.3.15, 5.3.1.9
   D-Glucose 6-phosphate ⇌ Beta D glucose 6 phosphate  (cytosol)
   Genes: PROKKA_01888